Chloroalkane and chloroalkene degradation in an organism or community that the file does not name
Subsystem of Methylocella (SergioBordel/ModelsMethanotrophs), a genome-scale metabolic model of an organism or community that the file does not name. It holds 3 reactions and 4 genes.
The model file names no subsystems; reactions are grouped by the subsystem or pathway that their identifiers have in BiGG, VMH, KEGG or MetaCyc, so a group may be only a fragment of its pathway.

1. trans-3-Chloro-2-propene-1-ol:NAD+ oxidoreductase, EC 1.1.1.1
   NAD + trans-3-Chloro-2-propene-1-ol <=> NADH + H+ + 3-Chloroallyl aldehyde  (cytosol_0)
   Genes: 6666666_._455589_._peg_._2832 or 6666666_._455589_._peg_._2309 or 6666666_._455589_._peg_._2119 or 6666666_._455589_._peg_._3473

2. cis-3-Chloro-2-propene-1-ol:NAD+ oxidoreductase, EC 1.1.1.1
   NAD + cis-3-Chloro-2-propene-1-ol <=> NADH + H+ + cis-3-Chloroallyl aldehyde  (cytosol_0)
   Genes: 6666666_._455589_._peg_._2309 or 6666666_._455589_._peg_._2119 or 6666666_._455589_._peg_._2832 or 6666666_._455589_._peg_._3473

3. dichloromethane chloride lyase adding H2O chloride hydrolysing formaldehyde forming, EC 4.5.1.3
   H2O + Dichloromethane <=> Formaldehyde + 2 H+ + 2 Cl-  (cytosol_0)

Genes: 6666666_._455589_._peg_._2832, 6666666_._455589_._peg_._2309, 6666666_._455589_._peg_._2119, 6666666_._455589_._peg_._3473